SRR9220011.asm1 (Gibbons-Lab/2021_microbiome_course_data): Transport (part 2 of 2)
Organism: an organism or community that the file does not name
221 reactions and 260 genes.
The model file names no subsystems; reactions are grouped by the subsystem or pathway that their identifiers have in BiGG, VMH, KEGG or MetaCyc, so a group may be only a fragment of its pathway.

114. Tripeptide transport
   ATP [cytosol] + H2O [cytosol] + Lysine-glutamine-glycine tripeptide [extracellular space] -> ADP [cytosol] + H+ [cytosol] + Lysine-glutamine-glycine tripeptide [cytosol] + Phosphate [cytosol]
   Genes: k141_226_62

115. L lysine transport out via proton antiport reversible
   H+ [extracellular space] + L-Lysine [cytosol] -> H+ [cytosol] + L-Lysine [extracellular space]
   Genes: k141_73_1 or k141_81_56
   MetaNetX MNXR101267

116. MALTHPabc
   ATP [cytosol] + H2O [cytosol] + Maltoheptaose [extracellular space] -> ADP [cytosol] + H+ [cytosol] + Maltoheptaose [cytosol] + Phosphate [cytosol]
   Genes: k141_231_8 and k141_274_64
   MetaNetX MNXR101352

117. Maltohexaose transport via ABC system
   ATP [cytosol] + H2O [cytosol] + Maltohexaose [extracellular space] -> ADP [cytosol] + H+ [cytosol] + Maltohexaose [cytosol] + Phosphate [cytosol]
   Genes: k141_231_8 and k141_231_9 and k141_274_64
   MetaNetX MNXR101353

118. Maltotriose transport via ABC system, EC 3.6.3
   ATP [cytosol] + H2O [cytosol] + Maltotriose [extracellular space] -> ADP [cytosol] + H+ [cytosol] + Maltotriose [cytosol] + Phosphate [cytosol]
   Genes: (k141_231_10 and k141_231_8) or (k141_231_10 and k141_231_8 and k141_231_9) or (k141_231_8 and k141_231_9 and k141_274_64)
   MetaNetX MNXR101358

119. Maltose transport via ABC system, EC 3.6.3.19
   ATP [cytosol] + H2O [cytosol] + Maltose [extracellular space] -> ADP [cytosol] + H+ [cytosol] + Maltose [cytosol] + Phosphate [cytosol]
   Genes: k141_173_109 or k141_231_8 or k141_274_64 or (k141_173_109 and k141_231_9) or (k141_231_10 and k141_231_8) or (k141_231_8 and k141_231_9) or (k141_231_8 and k141_274_64) or (k141_173_108 and k141_173_110 and k141_231_8) or (k141_231_10 and k141_231_8 and k141_231_9)
   Rhea 22132, 22133; MetaNetX MNXR101362

120. Maltose transport via PEP:Pyr PTS
   Maltose [extracellular space] + Phosphoenolpyruvate [cytosol] -> Maltose 6'-phosphate [cytosol] + Pyruvate [cytosol]
   Genes: (k141_136_40 and k141_292_14) or (k141_263_59 and k141_292_15) or (k141_217_43 and k141_226_76 and k141_292_14)
   MetaNetX MNXR101363

121. L malate reversible transport via proton symport
   H+ [extracellular space] + L-Malate [extracellular space] -> H+ [cytosol] + L-Malate [cytosol]
   Genes: k141_294_8 or k141_43_63 or k141_58_10
   MetaNetX MNXR101372

122. Namalate symporter
   L-Malate [extracellular space] + Sodium [extracellular space] -> L-Malate [cytosol] + Sodium [cytosol]
   Genes: k141_58_10
   MetaNetX MNXR101368

123. Na+/malate symporter
   L-Malate [extracellular space] + Sodium [extracellular space] -> L-Malate [periplasm] + Sodium [periplasm]
   Genes: k141_9_111
   MetaNetX MNXR101368

124. D-mannose transport via PEP:Pyr PTS
   D-Mannose [extracellular space] + Phosphoenolpyruvate [cytosol] -> D-Mannose 6-phosphate [cytosol] + Pyruvate [cytosol]
   Genes: (k141_203_23 and k141_292_14) or (k141_277_3 and k141_3_55) or (k141_292_14 and k141_58_124) or (k141_292_14 and k141_58_125) or (k141_292_14 and k141_58_126) or (k141_35_9 and k141_85_38) or (k141_58_126 and k141_85_36) or (k141_137_11 and k141_3_55 and k141_57_19) or (k141_203_23 and k141_217_43 and k141_292_14) or (k141_35_7 and k141_35_8 and k141_35_9) or (k141_35_7 and k141_35_8 and k141_78_2 and k141_85_35) or (k141_58_124 and k141_58_126 and k141_78_3 and k141_85_36)
   MetaNetX MNXR101401

125. Melibiose transport via ABC system (import)
   ATP [cytosol] + H2O [cytosol] + Melibiose [extracellular space] -> ADP [cytosol] + H+ [cytosol] + Melibiose [cytosol] + Phosphate [cytosol]
   Genes: k141_231_10 and k141_231_8 and k141_231_9
   MetaNetX MNXR138586

126. D-methionine transport via ABC system
   ATP [cytosol] + H2O [cytosol] + D-Methionine [extracellular space] -> ADP [cytosol] + H+ [cytosol] + D-Methionine [cytosol] + Phosphate [cytosol]
   Genes: (k141_109_14 and k141_109_15) or (k141_106_122 and k141_235_85 and k141_235_86) or (k141_109_13 and k141_109_14 and k141_109_15) or (k141_109_14 and k141_109_15 and k141_136_6)
   Rhea 29767, 29768; MetaNetX MNXR101472

127. L-Methionine S-oxide transport via ABC system
   ATP [cytosol] + H2O [cytosol] + L-Methionine Sulfoxide [extracellular space] -> ADP [cytosol] + H+ [cytosol] + L-Methionine Sulfoxide [cytosol] + Phosphate [cytosol]
   Genes: k141_109_14 or (k141_109_13 and k141_109_14)

128. L-Methionine R-oxide transport via ABC system
   ATP [cytosol] + H2O [cytosol] + L-methionine-R-sulfoxide [extracellular space] -> ADP [cytosol] + H+ [cytosol] + L-methionine-R-sulfoxide [cytosol] + Phosphate [cytosol]
   Genes: k141_109_14 or (k141_109_13 and k141_109_14)

129. L methionine R oxide transport via ABC system
   ATP [cytosol] + H2O [cytosol] + L methionine R oxide [extracellular space] -> ADP [cytosol] + H+ [cytosol] + L methionine R oxide [cytosol] + Phosphate [cytosol]
   Genes: (k141_106_122 and k141_235_85 and k141_235_86) or (k141_109_13 and k141_109_14 and k141_109_15)
   MetaNetX MNXR101487

130. L methionine S oxide transport via ABC system
   ATP [cytosol] + H2O [cytosol] + L Methionine S oxide [extracellular space] -> ADP [cytosol] + H+ [cytosol] + L Methionine S oxide [cytosol] + Phosphate [cytosol]
   Genes: (k141_106_122 and k141_235_85 and k141_235_86) or (k141_109_13 and k141_109_14 and k141_109_15)
   MetaNetX MNXR101482

131. L-methionine transport via ABC system
   ATP [cytosol] + H2O [cytosol] + L-Methionine [extracellular space] -> ADP [cytosol] + H+ [cytosol] + L-Methionine [cytosol] + Phosphate [cytosol]
   Genes: k141_109_14 or k141_217_176 or k141_235_85 or k141_235_86 or k141_9_73 or (k141_109_13 and k141_109_14) or (k141_109_14 and k141_109_15) or (k141_106_122 and k141_235_85 and k141_235_86) or (k141_109_13 and k141_109_14 and k141_109_15) or (k141_109_14 and k141_109_15 and k141_136_6)
   Rhea 29779, 29780; MetaNetX MNXR101489

132. Mannitol transport via PEP:Pyr PTS
   D-Mannitol [extracellular space] + Phosphoenolpyruvate [cytosol] -> D-Mannitol 1-phosphate [cytosol] + Pyruvate [cytosol]
   Genes: (k141_173_164 and k141_241_5) or (k141_241_5 and k141_292_14) or (k141_173_164 and k141_241_5 and k141_289_2 and k141_292_14)
   MetaNetX MNXR101677

133. Methanesulfonate transport via ABC system
   ATP [cytosol] + H2O [cytosol] + Methanesulfonate [extracellular space] -> ADP [cytosol] + H+ [cytosol] + Methanesulfonate [cytosol] + Phosphate [cytosol]
   Genes: k141_21_26 and k141_245_21
   MetaNetX MNXR101741

134. NADH: quinone oxidoreductas, NQR-type
   4 H+ [cytosol] + Sodium [cytosol] + Nicotinamide adenine dinucleotide - reduced [cytosol] + Ubiquinone-8 [cytosol] -> 3 H+ [periplasm] + Sodium [periplasm] + Nicotinamide adenine dinucleotide [cytosol] + Ubiquinol-8 [cytosol]
   Genes: k141_226_65
   MetaNetX MNXR101878

135. Sodium proton antiporter (H:NA is 2)
   2 H+ [extracellular space] + Sodium [cytosol] -> 2 H+ [cytosol] + Sodium [extracellular space]
   Genes: k141_106_90 or k141_173_13 or (k141_106_118 and k141_173_13)
   Rhea 29251, 29252; MetaNetX MNXR101915

136. Nitrate transport in via proton symport
   H+ [extracellular space] + Nitrate [extracellular space] -> H+ [cytosol] + Nitrate [cytosol]
   Genes: k141_218_35 or k141_68_12
   MetaNetX MNXR101993

137. Octadecanoate transport via proton symport
   H+ [periplasm] + Octadecanoate (n-C18:0) [periplasm] -> H+ [cytosol] + Octadecanoate (n-C18:0) [cytosol]
   Genes: k141_219_14
   MetaNetX MNXR102142

138. Octadecenoate transport via proton symport
   H+ [periplasm] + Octadecenoate (n-C18:1) [periplasm] -> H+ [cytosol] + Octadecenoate (n-C18:1) [cytosol]
   Genes: k141_219_14
   MetaNetX MNXR102143

139. L phenylalanine reversible transport via proton symport
   H+ [extracellular space] + L-Phenylalanine [extracellular space] -> H+ [cytosol] + L-Phenylalanine [cytosol]
   Genes: k141_23_2 or k141_24_12
   Rhea 28923, 28924; MetaNetX MNXR102635

140. Phosphate transport via ABC system, EC 3.6.3.27
   ATP [cytosol] + H2O [cytosol] + Phosphate [extracellular space] -> ADP [cytosol] + H+ [cytosol] + 2 Phosphate [cytosol]
   Genes: k141_173_85 or k141_207_2 or k141_25_24 or k141_25_25 or k141_25_26 or (k141_25_24 and k141_25_26) or (k141_25_25 and k141_25_26) or (k141_25_26 and k141_9_72) or (k141_173_85 and k141_173_86 and k141_25_26) or (k141_173_86 and k141_25_24 and k141_25_26) or (k141_25_24 and k141_25_25 and k141_25_26)
   Rhea 24440, 24441; MetaNetX MNXR102870

141. Phosphate transport in/out via three Na+ symporter
   3 Sodium [extracellular space] + Phosphate [extracellular space] -> 3 Sodium [cytosol] + Phosphate [cytosol]
   Genes: k141_171_2
   MetaNetX MNXR102874

142. Diphosphate transport in via ABC system
   ATP [cytosol] + H2O [cytosol] + Diphosphate [extracellular space] -> ADP [cytosol] + H+ [cytosol] + Phosphate [cytosol] + Diphosphate [cytosol]
   Genes: k141_173_85 and k141_173_86 and k141_25_26
   MetaNetX MNXR103111

143. Diphosphate transporter,
   H+ [extracellular space] + Diphosphate [extracellular space] -> H+ [cytosol] + Diphosphate [cytosol]
   Genes: k141_207_2

144. Tripeptide Opp3 transport
   ATP [cytosol] + H2O [cytosol] + Proline-histidine-glutamine tripeptide [extracellular space] -> ADP [cytosol] + H+ [cytosol] + Phosphate [cytosol] + Proline-histidine-glutamine tripeptide [cytosol]
   Genes: k141_132_10 and k141_132_7 and k141_132_8 and k141_132_9 and k141_9_50

145. L-proline transport via ABC system
   ATP [cytosol] + H2O [cytosol] + L-Proline [extracellular space] -> ADP [cytosol] + H+ [cytosol] + Phosphate [cytosol] + L-Proline [cytosol]
   Genes: k141_217_176 or k141_235_85 or k141_235_86 or k141_254_18 or k141_75_14 or k141_9_73 or (k141_143_22 and k141_143_23) or (k141_75_13 and k141_75_14)
   Rhea 29815, 29816; MetaNetX MNXR103210

146. Putrescine transport via ABC system, EC 3.6.3.31
   ATP [cytosol] + H2O [cytosol] + Putrescine [extracellular space] -> ADP [cytosol] + H+ [cytosol] + Phosphate [cytosol] + Putrescine [cytosol]
   Genes: k141_1_30 or k141_217_18 or k141_9_22 or (k141_217_18 and k141_217_20 and k141_217_21) or (k141_217_18 and k141_217_19 and k141_217_20 and k141_9_23) or (k141_217_18 and k141_217_20 and k141_217_21 and k141_9_21) or (k141_217_21 and k141_9_20 and k141_9_21 and k141_9_22)
   Rhea 29995, 29996; MetaNetX MNXR103338

147. Agmatine/putrescine antiporter (periplasm)
   Agmatine [periplasm] + Putrescine [cytosol] <-> Agmatine [cytosol] + Putrescine [periplasm]
   Genes: k141_149_6
   MetaNetX MNXR95553

148. Riboflavin transport in via proton symport
   H+ [extracellular space] + Riboflavin C17H20N4O6 [extracellular space] -> H+ [cytosol] + Riboflavin C17H20N4O6 [cytosol]
   Genes: k141_270_9
   MetaNetX MNXR104030

149. L-rhamnose transport (ATP-dependent)
   ATP [cytosol] + H2O [cytosol] + L-Rhamnose [extracellular space] -> ADP [cytosol] + H+ [cytosol] + Phosphate [cytosol] + L-Rhamnose [cytosol]
   Genes: k141_132_8 and k141_161_8 and k141_161_9
   MetaNetX MNXR104040

150. Salicin transport via PEP:Pyr PTS
   Phosphoenolpyruvate [cytosol] + Salicin [extracellular space] -> Pyruvate [cytosol] + Salicin 6-phosphate [cytosol]
   Genes: k141_292_14 or (k141_143_54 and k141_292_14)
   MetaNetX MNXR104266

151. SALCt
   Salicylate [extracellular space] <-> Salicylate [cytosol]

152. Tripeptide transport
   ATP [cytosol] + H2O [cytosol] + Serine-glutamine-glycine tripeptide [extracellular space] -> ADP [cytosol] + H+ [cytosol] + Phosphate [cytosol] + Serine-glutamine-glycine tripeptide [cytosol]
   Genes: k141_226_62 or (k141_132_10 and k141_132_7 and k141_132_8 and k141_132_9 and k141_9_50)

153. L-serine transport via ABC system (periplasm)
   ATP [cytosol] + H2O [cytosol] + L-Serine [periplasm] -> ADP [cytosol] + H+ [cytosol] + Phosphate [cytosol] + L-Serine [cytosol]
   Genes: k141_173_113 and k141_173_114 and k141_173_115
   MetaNetX MNXR104351

154. L serine reversible transport via proton symport
   H+ [extracellular space] + L-Serine [extracellular space] -> H+ [cytosol] + L-Serine [cytosol]
   Genes: k141_216_24 or k141_24_12 or k141_263_80 or k141_81_31
   Rhea 28887, 28888; MetaNetX MNXR104352

155. SKMt2
   H+ [extracellular space] + Shikimate [extracellular space] -> H+ [cytosol] + Shikimate [cytosol]
   Genes: k141_294_3
   Rhea 28971, 28972; MetaNetX MNXR104393

156. Siderophore Mediated Iron Acquisition: Staphyloferrin B transport via ABC
   ATP [cytosol] + H2O [cytosol] + Iron bound extracellular staphyloferrin A [extracellular space] -> ADP [cytosol] + Fe2+ [cytosol] + H+ [cytosol] + Phosphate [cytosol] + Staphyloferrin A [cytosol]
   Genes: k141_164_4 and k141_164_5 and k141_164_6 and k141_193_40

157. Siderophore Mediated Iron Acquisition: Staphyloferrin A export
   ATP [cytosol] + H2O [cytosol] + Staphyloferrin A [cytosol] -> ADP [cytosol] + H+ [cytosol] + Phosphate [cytosol] + Staphyloferrin A [extracellular space]
   Genes: k141_193_38 and k141_193_40 and k141_38_50

158. Sulfate transport in via proton symport
   H+ [extracellular space] + Sulfate [extracellular space] -> H+ [cytosol] + Sulfate [cytosol]
   Genes: k141_189_11
   Rhea 28574, 28575; MetaNetX MNXR104466

159. Spermidine transport via ABC system, EC 3.6.3.31
   ATP [cytosol] + H2O [cytosol] + Spermidine [extracellular space] -> ADP [cytosol] + H+ [cytosol] + Phosphate [cytosol] + Spermidine [cytosol]
   Genes: k141_217_18 or k141_217_20 or (k141_217_18 and k141_217_20 and k141_217_21) or (k141_217_18 and k141_217_19 and k141_217_20 and k141_9_23) or (k141_217_18 and k141_217_20 and k141_217_21 and k141_9_21) or (k141_217_21 and k141_9_20 and k141_9_21 and k141_9_22)
   Rhea 29999, 30000; MetaNetX MNXR104494

160. Sucrose ABC transporter (periplasm)
   ATP [cytosol] + H2O [cytosol] + Sucrose [periplasm] -> ADP [cytosol] + H+ [cytosol] + Phosphate [cytosol] + Sucrose [cytosol]
   Genes: k141_231_9 and k141_274_64
   MetaNetX MNXR104639

161. Sucrose transport via PEP:Pyr PTS
   Phosphoenolpyruvate [cytosol] + Sucrose [extracellular space] -> Pyruvate [cytosol] + Sucrose 6-phosphate [cytosol]
   Genes: k141_223_11 or k141_292_14 or (k141_223_11 and k141_292_14) or (k141_292_14 and k141_292_26)
   MetaNetX MNXR104643

162. Sulfoacetate transport via ABC system
   ATP [cytosol] + H2O [cytosol] + Sulfoacetate [extracellular space] -> ADP [cytosol] + H+ [cytosol] + Phosphate [cytosol] + Sulfoacetate [cytosol]
   Genes: k141_21_26 and k141_245_21
   MetaNetX MNXR104645

163. Sulfate transport via ABC system, EC 3.6.3.25
   ATP [cytosol] + H2O [cytosol] + Sulfate [extracellular space] -> ADP [cytosol] + H+ [cytosol] + Phosphate [cytosol] + Sulfate [cytosol]
   Genes: k141_292_19 or (k141_23_45 and k141_292_20) or (k141_23_45 and k141_9_118) or (k141_292_20 and k141_9_117) or (k141_9_117 and k141_9_118) or (k141_292_19 and k141_292_20 and k141_292_21 and k141_3_19)
   Rhea 10192, 10193; MetaNetX MNXR104655

164. Sulfur diffusion
   Sulfur [extracellular space] <-> Sulfur [cytosol]
   Genes: none (spontaneous)
   MetaNetX MNXR138845

165. Taurine transport via ABC system, EC 3.6.3.36
   ATP [cytosol] + H2O [cytosol] + Taurine [extracellular space] -> ADP [cytosol] + H+ [cytosol] + Phosphate [cytosol] + Taurine [cytosol]
   Genes: k141_245_20 or k141_245_21 or k141_245_22 or (k141_21_26 and k141_245_21) or (k141_21_25 and k141_21_26 and k141_21_28)
   Rhea 14613, 14614; MetaNetX MNXR104732

166. Thymidine transport in via proton symport
   H+ [extracellular space] + Thymidine [extracellular space] -> H+ [cytosol] + Thymidine [cytosol]
   Genes: k141_137_18 or k141_203_26 or k141_216_29
   Rhea 29955, 29956; MetaNetX MNXR104818

167. Thiamine transport via ABC system
   ATP [cytosol] + H2O [cytosol] + Thiamin [extracellular space] -> ADP [cytosol] + H+ [cytosol] + Phosphate [cytosol] + Thiamin [cytosol]
   Genes: k141_9_62
   MetaNetX MNXR138862

168. L threonine reversible transport via proton symport
   H+ [extracellular space] + L-Threonine [extracellular space] -> H+ [cytosol] + L-Threonine [cytosol]
   Genes: k141_24_12
   Rhea 28883, 28884; MetaNetX MNXR104850

169. Trehalose  transport via ABC system
   ATP [cytosol] + H2O [cytosol] + Trehalose [extracellular space] -> ADP [cytosol] + H+ [cytosol] + Phosphate [cytosol] + Trehalose [cytosol]
   Genes: (k141_231_10 and k141_231_8) or (k141_231_8 and k141_274_64)
   MetaNetX MNXR104930

170. Trehalose transport via PEP:Pyr PTS, EC 2.7.1.69
   Phosphoenolpyruvate [cytosol] + Trehalose [extracellular space] -> Pyruvate [cytosol] + Alpha,alpha'-Trehalose 6-phosphate [cytosol]
   Genes: (k141_143_54 and k141_292_14) or (k141_217_43 and k141_226_76) or (k141_223_11 and k141_292_14)
   MetaNetX MNXR104931

171. L tryptophan reversible transport via proton symport
   H+ [extracellular space] + L-Tryptophan [extracellular space] -> H+ [cytosol] + L-Tryptophan [cytosol]
   Genes: k141_23_2 or k141_24_12
   Rhea 28879, 28880; MetaNetX MNXR104950

172. Thiosulfate permease
   H+ [extracellular space] + Thiosulfate [extracellular space] -> H+ [cytosol] + Thiosulfate [cytosol]
   Genes: k141_185_78

173. Thiosulfate transport via ABC system, EC 3.6.3.25
   ATP [cytosol] + H2O [cytosol] + Thiosulfate [extracellular space] -> ADP [cytosol] + H+ [cytosol] + Phosphate [cytosol] + Thiosulfate [cytosol]
   Genes: (k141_23_45 and k141_292_20) or (k141_23_45 and k141_9_118) or (k141_292_20 and k141_9_117) or (k141_9_117 and k141_9_118) or (k141_292_19 and k141_292_20 and k141_292_21 and k141_3_19)
   Rhea 29871, 29872; MetaNetX MNXR104964

174. Tetradecanoate transport via proton symport
   H+ [periplasm] + Tetradecanoate (n-C14:0) [periplasm] -> H+ [cytosol] + Tetradecanoate (n-C14:0) [cytosol]
   Genes: k141_219_13
   MetaNetX MNXR104971

175. Tetracyline/H+ Antiport
   H+ [extracellular space] + Tetracycline [cytosol] -> H+ [cytosol] + Tetracycline [extracellular space]
   Genes: k141_217_92

176. L tyrosine reversible transport via proton symport
   H+ [extracellular space] + L-Tyrosine [extracellular space] -> H+ [cytosol] + L-Tyrosine [cytosol]
   Genes: k141_23_2 or k141_24_12
   Rhea 28875, 28876; MetaNetX MNXR105003

177. Urate permease
   H+ [extracellular space] + Urate [extracellular space] -> H+ [cytosol] + Urate [cytosol]
   Genes: k141_289_11
   MetaNetX MNXR105146

178. Uracil transport in via proton symport
   H+ [extracellular space] + Uracil [extracellular space] -> H+ [cytosol] + Uracil [cytosol]
   Genes: k141_217_128 or k141_218_40 or k141_254_4 or k141_289_11
   Rhea 29239, 29240; MetaNetX MNXR105148

179. L-valine transport via ABC system
   ATP [cytosol] + H2O [cytosol] + L-Valine [extracellular space] -> ADP [cytosol] + H+ [cytosol] + Phosphate [cytosol] + L-Valine [cytosol]
   Genes: k141_217_176 or k141_235_85 or k141_235_86 or k141_9_73 or (k141_173_113 and k141_173_114 and k141_173_115 and k141_173_116)
   Rhea 29803, 29804; MetaNetX MNXR105187

180. L valine reversible transport via proton symport
   H+ [extracellular space] + L-Valine [extracellular space] -> H+ [cytosol] + L-Valine [cytosol]
   Genes: k141_248_15
   MetaNetX MNXR105188

181. Xanthine transport in via proton symport
   H+ [extracellular space] + Xanthine [extracellular space] -> H+ [cytosol] + Xanthine [cytosol]
   Genes: k141_217_128 or k141_218_40 or k141_289_11 or k141_73_38
   Rhea 29663, 29664; MetaNetX MNXR105227

182. Xylotriose ABC transport
   ATP [cytosol] + H2O [cytosol] + Xylotriose [extracellular space] -> ADP [cytosol] + H+ [cytosol] + Phosphate [cytosol] + Xylotriose [cytosol]
   Genes: k141_274_44
   MetaNetX MNXR105250

183. Oligo-xylan ABC transport
   ATP [cytosol] + H2O [cytosol] + Xylan (4 backbone units, 1 glcur side chain) [extracellular space] -> ADP [cytosol] + H+ [cytosol] + Phosphate [cytosol] + Xylan (4 backbone units, 1 glcur side chain) [cytosol]
   Genes: k141_274_44 or (k141_132_7 and k141_132_8 and k141_161_13 and k141_161_8 and k141_203_11)
   MetaNetX MNXR105251

184. Xylobiose ABC transport
   ATP [cytosol] + H2O [cytosol] + Xylobiose [extracellular space] -> ADP [cytosol] + H+ [cytosol] + Phosphate [cytosol] + Xylobiose [cytosol]
   Genes: k141_274_44
   MetaNetX MNXR105252

185. D-xylose transport via ABC system
   ATP [cytosol] + H2O [cytosol] + D-Xylose [extracellular space] -> ADP [cytosol] + H+ [cytosol] + Phosphate [cytosol] + D-Xylose [cytosol]
   Genes: k141_274_44 or (k141_227_16 and k141_69_3) or (k141_132_7 and k141_132_8 and k141_161_13 and k141_161_8 and k141_203_11)
   Rhea 29899, 29900; MetaNetX MNXR105268

186. D-xylose transport in via proton symport
   H+ [extracellular space] + D-Xylose [extracellular space] -> H+ [cytosol] + D-Xylose [cytosol]
   Genes: k141_263_32 or k141_35_16
   Rhea 28959, 28960; MetaNetX MNXR105271

187. Facilitated diffusion
   Folate [extracellular space] -> Folate [cytosol]
   Genes: k141_270_9
   MetaNetX MNXR105408

188. Acetoin transport via ABC system
   R Acetoin [extracellular space] + ATP [cytosol] + H2O [cytosol] -> R Acetoin [cytosol] + ADP [cytosol] + H+ [cytosol] + Phosphate [cytosol]
   Genes: k141_217_27 or (k141_265_22 and k141_9_87)
   MetaNetX MNXR95424

189. Acetoin efflux  via ABC system
   R Acetoin [cytosol] + ATP [cytosol] + H2O [cytosol] -> R Acetoin [extracellular space] + ADP [cytosol] + H+ [cytosol] + Phosphate [cytosol]
   Genes: k141_265_22 and k141_9_87
   MetaNetX MNXR95425

190. Arginineornithine antiporter
   L-Arginine [extracellular space] + L Ornithine [cytosol] <-> L-Arginine [cytosol] + L Ornithine [extracellular space]
   Genes: k141_129_7

191. Ornithine transport in via proton symport
   H+ [extracellular space] + L Ornithine [extracellular space] -> H+ [cytosol] + L Ornithine [cytosol]
   Genes: k141_129_7
   MetaNetX MNXR102224

192. Cadminum transport out via antiport
   Cadmium [cytosol] + H+ [extracellular space] + Potassium [extracellular space] -> Cadmium [extracellular space] + H+ [cytosol] + Potassium [cytosol]
   Genes: k141_9_130
   MetaNetX MNXR96498

193. Potassium transport via uniport (facilitated diffusion)
   Potassium [extracellular space] <-> Potassium [cytosol]
   Genes: k141_132_3
   Rhea 29463, 29464; MetaNetX MNXR100950

194. NAKtr
   Potassium [cytosol] + Sodium [extracellular space] -> Potassium [extracellular space] + Sodium [cytosol]
   Genes: k141_259_2
   MetaNetX MNXR101907

195. Potassium ABC transporter, EC 3.6.3.10, 3.6.3.12
   ATP [cytosol] + H2O [cytosol] + Potassium [extracellular space] -> ADP [cytosol] + H+ [cytosol] + Potassium [cytosol] + Phosphate [cytosol]
   Genes: k141_252_49 or k141_252_50 or (k141_252_49 and k141_252_50) or (k141_252_48 and k141_252_49 and k141_252_50)
   Rhea 16777, 16778; MetaNetX MNXR100657

196. Ammonium transport out via K+ antiport
   Potassium [cytosol] + Ammonium [extracellular space] -> Potassium [extracellular space] + Ammonium [cytosol]
   Genes: k141_237_10
   MetaNetX MNXR101952

197. Zinc transport out via antiport
   H+ [extracellular space] + Potassium [extracellular space] + Zinc [cytosol] -> H+ [cytosol] + Potassium [cytosol] + Zinc [extracellular space]
   Genes: k141_9_130
   MetaNetX MNXR105279

198. Zinc transport via ABC system, EC 3.6.3.5
   ATP [cytosol] + H2O [cytosol] + Zinc [extracellular space] -> ADP [cytosol] + H+ [cytosol] + Phosphate [cytosol] + Zinc [cytosol]
   Genes: k141_173_128 or k141_235_33 or k141_262_4 or (k141_139_75 and k141_235_33) or (k141_235_33 and k141_235_34) or (k141_235_33 and k141_262_6) or (k141_235_32 and k141_235_33 and k141_262_6) or (k141_173_136 and k141_173_137 and k141_173_138 and k141_173_139 and k141_76_2)
   Rhea 29795, 29796; MetaNetX MNXR105281

199. Choline transport via ABC system
   ATP [cytosol] + Choline [extracellular space] + H2O [cytosol] -> ADP [cytosol] + Choline [cytosol] + H+ [cytosol] + Phosphate [cytosol]
   Genes: k141_75_14 or (k141_75_13 and k141_75_14) or (k141_143_22 and k141_75_14 and k141_75_15)
   Rhea 38715, 38716; MetaNetX MNXR96691

200. T00114b
   ATP [cytosol] + Choline [cytosol] + H2O [cytosol] -> ADP [cytosol] + Choline [extracellular space] + H+ [cytosol] + Phosphate [cytosol]
   Genes: k141_75_14

201. Cobalt (Co+2) transport via diffusion (extracellular to cytoplasm)
   Co2+ [cytosol] <-> Co2+ [extracellular space]
   Genes: k141_3_16 or k141_81_50
   Rhea 28578, 28579; MetaNetX MNXR96821

202. Cobalt transport via ABC system
   ATP [cytosol] + Co2+ [extracellular space] + H2O [cytosol] -> ADP [cytosol] + Co2+ [cytosol] + H+ [cytosol] + Phosphate [cytosol]
   Genes: k141_106_21 or k141_9_62 or (k141_251_10 and k141_270_9) or (k141_173_136 and k141_173_137 and k141_173_138 and k141_173_139 and k141_76_2)
   Rhea 32779, 32780; MetaNetX MNXR96862

203. Copper transport via ABC system, EC 3.6.3.4
   ATP [cytosol] + Copper [extracellular space] + H2O [cytosol] -> ADP [cytosol] + Copper [cytosol] + H+ [cytosol] + Phosphate [cytosol]
   Genes: k141_254_33
   Rhea 10376, 10377; MetaNetX MNXR96952

204. Copper export via ATPase, EC 3.6.3.4
   ATP [cytosol] + Copper [cytosol] + H2O [cytosol] -> ADP [cytosol] + Copper [extracellular space] + H+ [cytosol] + Phosphate [cytosol]
   Genes: k141_254_33
   Rhea 10376, 10377; MetaNetX MNXR96950

205. LACLt2
   L-Lactate [extracellular space] <-> L-Lactate [cytosol]
   Genes: k141_289_60

206. L LACt3
   H+ [extracellular space] + L-Lactate [cytosol] -> H+ [cytosol] + L-Lactate [extracellular space]
   Genes: k141_147_19
   MetaNetX MNXR101278

207. Malate HNa lactate antiporter
   2 H+ [extracellular space] + L-Lactate [cytosol] + L-Malate [extracellular space] + Sodium [cytosol] -> 2 H+ [cytosol] + L-Lactate [extracellular space] + L-Malate [cytosol] + Sodium [extracellular space]
   Genes: k141_106_118
   MetaNetX MNXR101369

208. Magnesium transport via ABC system, EC 3.6.3.2
   ATP [cytosol] + H2O [cytosol] + Magnesium [extracellular space] -> ADP [cytosol] + H+ [cytosol] + Magnesium [cytosol] + Phosphate [cytosol]
   Genes: k141_223_9
   Rhea 10260, 10261; MetaNetX MNXR101505

209. Magnesium transport in/out via permease (no H+)
   Magnesium [cytosol] <-> Magnesium [extracellular space]
   Genes: k141_221_12 or k141_3_16 or k141_81_50
   Rhea 29827, 29828; MetaNetX MNXR101507

210. Manganese transport via ABC system, EC 3.6.3.35
   ATP [cytosol] + H2O [cytosol] + Manganese [extracellular space] -> ADP [cytosol] + H+ [cytosol] + Manganese [cytosol] + Phosphate [cytosol]
   Genes: k141_169_14 or k141_235_33 or (k141_262_4 and k141_262_5) or (k141_235_33 and k141_262_3 and k141_262_5) or (k141_262_3 and k141_262_6 and k141_9_122)
   Rhea 17365, 17366; MetaNetX MNXR101680

211. T0034b, EC 3.6.3.35
   ATP [cytosol] + H2O [cytosol] + Manganese [cytosol] -> ADP [cytosol] + H+ [cytosol] + Manganese [extracellular space] + Phosphate [cytosol]
   Genes: k141_235_34

212. Manganese transport in via proton symport
   H+ [extracellular space] + Manganese [extracellular space] -> H+ [cytosol] + Manganese [cytosol]
   Genes: k141_137_16
   Rhea 29007, 29008; MetaNetX MNXR101681

213. Mn2t
   2 H+ [extracellular space] + Manganese [cytosol] -> 2 H+ [cytosol] + Manganese [extracellular space]
   Genes: k141_137_16

214. Molybdate transport via ABC system, EC 3.6.3.29
   ATP [cytosol] + H2O [cytosol] + Molybdate [extracellular space] -> ADP [cytosol] + H+ [cytosol] + Molybdate [cytosol] + Phosphate [cytosol]
   Genes: k141_9_117 or k141_9_118 or (k141_23_45 and k141_292_20) or (k141_23_45 and k141_9_118) or (k141_292_20 and k141_9_117) or (k141_58_18 and k141_9_118) or (k141_9_117 and k141_9_118) or (k141_9_118 and k141_9_119) or (k141_9_117 and k141_9_118 and k141_9_119)
   Rhea 22020, 22021; MetaNetX MNXR101689

215. T06232b, EC 3.6.3.29
   ATP [cytosol] + H2O [cytosol] + Molybdate [cytosol] -> ADP [cytosol] + H+ [cytosol] + Molybdate [extracellular space] + Phosphate [cytosol]
   Genes: k141_58_18 and k141_9_118

216. Nickel transport via ABC system, EC 3.6.3.24
   ATP [cytosol] + H2O [cytosol] + Nickel [extracellular space] -> ADP [cytosol] + H+ [cytosol] + Nickel [cytosol] + Phosphate [cytosol]
   Genes: k141_109_15 or (k141_173_138 and k141_203_11 and k141_274_45) or (k141_173_136 and k141_173_138 and k141_173_139 and k141_9_48) or (k141_173_136 and k141_173_137 and k141_173_138 and k141_173_139 and k141_76_2)
   Rhea 15557, 15558; MetaNetX MNXR101959

217. Nickel transport in/out via permease(noH+)
   Nickel [cytosol] <-> Nickel [extracellular space]
   Genes: k141_81_50
   Rhea 29831, 29832; MetaNetX MNXR101958

218. Nitrite transport in via proton symport, reversible
   H+ [extracellular space] + Nitrite [extracellular space] -> H+ [cytosol] + Nitrite [cytosol]
   Genes: k141_173_30 or k141_218_35 or k141_68_12
   MetaNetX MNXR101984

219. Nitrite transport out via proton antiport
   H+ [extracellular space] + Nitrite [cytosol] -> H+ [cytosol] + Nitrite [extracellular space]
   Genes: k141_173_30
   Rhea 28979, 28980; MetaNetX MNXR101985

220. D-ribose transport via ABC system, EC 3.6.3.17
   ATP [cytosol] + H2O [cytosol] + D-Ribose [extracellular space] -> ADP [cytosol] + H+ [cytosol] + Phosphate [cytosol] + D-Ribose [cytosol]
   Genes: k141_173_109 or (k141_231_8 and k141_274_64) or (k141_69_3 and k141_69_4) or (k141_147_4 and k141_161_37 and k141_227_16) or (k141_173_108 and k141_173_110 and k141_231_8) or (k141_69_3 and k141_69_4 and k141_69_5) or (k141_69_2 and k141_69_3 and k141_69_4 and k141_69_5)
   Rhea 29903, 29904; MetaNetX MNXR104034

221. D ribose transport out via ABC system
   ATP [cytosol] + H2O [cytosol] + D-Ribose [cytosol] -> ADP [cytosol] + H+ [cytosol] + Phosphate [cytosol] + D-Ribose [extracellular space]
   Genes: k141_69_2 and k141_69_3 and k141_69_4 and k141_69_5
   Rhea 29903, 29904; MetaNetX MNXR104035